mbry_add_from_modelseed_3 (xinlia/BuildGEM): Purine metabolism
Organism: Methylocystis bryophila
63 reactions.
The model file names no subsystems; reactions are grouped by the subsystem or pathway that their identifiers have in BiGG, VMH, KEGG or MetaCyc, so a group may be only a fragment of its pathway.

- GDP + trdrd → dGDP + trdox + H2O in the cytosol. 2'-Deoxyguanosine 5'-diphosphate:oxidized-thioredoxin 2'-oxidoreductase (EC 1.17.4.1), no gene assigned.
- dGMP + ATP + H+ ⇌ ADP + dGDP in the cytosol. ATP:(d)GMP phosphotransferase (EC 2.7.4.12, 2.7.4.8), no gene assigned.
- ATP + dGDP ⇌ dGTP + ADP in the cytosol. ATP:dGDP phosphotransferase (EC 2.7.4.6), no gene assigned.
- H2O + dGTP → Triphosphate + H+ + Deoxyguanosine in the cytosol. dGTP triphosphohydrolase (EC 3.1.5.1), no gene assigned.
- H2O + dGMP ⇌ Deoxyguanosine + Phosphate in the cytosol. 2'-Deoxyguanosine 5'-monophosphate phosphohydrolase (EC 3.1.3.5), no gene assigned.
- Glycine + ATP + 5-Phosphoribosylamine → GAR + ADP + Phosphate + H+ in the cytosol. 5-Phospho-D-ribosylamine:glycine ligase (ADP-forming) (EC 6.3.4.13), no gene assigned.
- 10-Formyltetrahydrofolate + GAR → Tetrahydrofolate + N-Formyl-GAR + H+ in the cytosol. 10-Formyltetrahydrofolate:5'-phosphoribosylglycinamide formyltransferase (EC 2.1.2.2), no gene assigned.
- H2O + ATP + L-Glutamine + N-Formyl-GAR → ADP + Phosphate + L-Glutamate + H+ + 5'-Phosphoribosylformylglycinamidine in the cytosol. 5'-Phosphoribosylformylglycinamide:L-glutamine amido-ligase (ADP-forming) (EC 6.3.5.3), no gene assigned.
- 5-Phosphoribosylamine + PPi + L-Glutamate + H+ → H2O + L-Glutamine + PRPP in the cytosol. 5-phosphoribosylamine:diphosphate phospho-alpha-D-ribosyltransferase (glutamate-amidating) (EC 2.4.2.14), no gene assigned.
- H2O + ATP + L-Glutamine + XMP → PPi + AMP + L-Glutamate + 3 H+ + GMP in the cytosol. Xanthosine-5'-phosphate:L-glutamine amido-ligase (AMP-forming) (EC 6.3.5.2), no gene assigned.
- H2O + GMP → Guanosine + Phosphate in the cytosol. Guanosine 5'-monophosphate phosphohydrolase (EC 3.1.3.5), no gene assigned.
- Phosphate + Guanosine ⇌ Guanine + Ribose 1-phosphate in the cytosol. guanosine:phosphate alpha-D-ribosyltransferase (EC 2.4.2.1, 2.4.2.15), no gene assigned.
- H2O + H+ + Guanine → NH3 + XAN in the cytosol. Guanine aminohydrolase (EC 3.5.4.3), no gene assigned.
- Phosphate + Adenosine ⇌ Adenine + Ribose 1-phosphate in the cytosol. Adenosine:phosphate alpha-D-ribosyltransferase (EC 2.4.2.1), no gene assigned.
- PPi + AMP + H+ ⇌ Adenine + PRPP in the cytosol. AMP:diphosphate phospho-D-ribosyltransferase (EC 2.4.2.7, 2.4.2.8), no gene assigned.
- PPi + H+ + AICAR ⇌ 5-Amino-4-imidazolecarboxyamide + PRPP in the cytosol. 1-(5'-Phosphoribosyl)-5-amino-4-imidazolecarboxamide:pyrophosphate phosphoribosyltransferase (EC 2.4.2.7), no gene assigned.
- H2O + H+ + Adenine → HYXN + NH3 in the cytosol. Adenine aminohydrolase (EC 3.5.4.2), no gene assigned.
- Phosphate + Inosine ⇌ HYXN + Ribose 1-phosphate in the cytosol. inosine:phosphate alpha-D-ribosyltransferase (EC 2.4.2.1, 2.4.2.15), no gene assigned.
- PPi + H+ + GMP → Guanine + PRPP in the cytosol. GMP:diphosphate 5-phospho-alpha-D-ribosyltransferase (EC 2.4.2.22, 2.4.2.7, 2.4.2.8), no gene assigned.
- ATP + H+ + GMP ⇌ ADP + GDP in the cytosol. ATP:GMP phosphotransferase (EC 2.7.4.8), no gene assigned.
- 5'-Phosphoribosylformylglycinamidine + ATP → AIR + ADP + Phosphate + H+ in the cytosol. 2-(Formamido)-N1-(5-phosphoribosyl)acetamidine cyclo-ligase (ADP-forming) (EC 6.3.3.1), no gene assigned.
- ATP + H2CO3 + AIR → 5-phosphoribosyl-5-carboxyaminoimidazole + ADP + Phosphate + 2 H+ in the cytosol. 5-amino-1-(5-phospho-D-ribosyl)imidazole:carbon-dioxide ligase (ADP-forming) (EC 6.3.4.18), no gene assigned.
- H+ + 5-phosphoribosyl-5-carboxyaminoimidazole ⇌ 5'-Phosphoribosyl-4-carboxy-5-aminoimidazole in the cytosol. 5-carboxyamino-1-(5-phospho-D-ribosyl)imidazole carboxymutase (EC 5.4.99.18), no gene assigned.
- 5'-Phosphoribosyl-4-carboxy-5-aminoimidazole + ATP + L-Aspartate ⇌ ADP + Phosphate + 2 H+ + SAICAR in the cytosol. 1-(5-Phosphoribosyl)-5-amino-4-carboxyimidazole:L-aspartate ligase (ADP-forming) (EC 6.3.2.6), no gene assigned.
- SAICAR ⇌ Fumarate + AICAR in the cytosol. 1-(5'-Phosphoribosyl)-5-amino-4-(N-succinocarboxamide)-imidazole AMP-lyase (EC 4.3.2.2), no gene assigned.
- AICAR + 10-Formyltetrahydrofolate → FAICAR + Tetrahydrofolate in the cytosol. 10-Formyltetrahydrofolate:5'-phosphoribosyl-5-amino-4-imidazolecarboxamide formyltransferase (EC 2.1.2.3), no gene assigned.
- IMP + H2O ⇌ FAICAR in the cytosol. IMP 1,2-hydrolase (decyclizing) (EC 2.1.2.3, 3.5.4.10), no gene assigned.
- ATP ⇌ cAMP + PPi + H+ in the cytosol. ATP diphosphate-lyase (cyclizing; 3',5'-cyclic-AMP-forming) (EC 4.6.1.1), no gene assigned.
- H2O + cAMP ⇌ AMP + H+ in the cytosol. Adenosine 3',5'-phosphate 5'-nucleotidohydrolase (EC 3.1.4.17, 3.1.4.53), no gene assigned.
- ADP + trdrd → dADP + H2O + trdox in the cytosol. 2'-Deoxyadenosine 5'-diphosphate:oxidized-thioredoxin 2'-oxidoreductase (EC 1.17.4.1), no gene assigned.
- ATP + H+ + dAMP ⇌ ADP + dADP in the cytosol. ATP:dAMP phosphotransferase (EC 2.7.4.11, 2.7.4.3), no gene assigned.
- ATP + dADP ⇌ dATP + ADP in the cytosol. ATP:dADP phosphotransferase (EC 2.7.4.6), no gene assigned.
- ATP + AMP + H+ ⇌ 2 ADP in the cytosol. ATP:AMP phosphotransferase (EC 2.7.4.3), no gene assigned.
- H2O + AMP → Adenosine + Phosphate in the cytosol. Adenosine 5'-monophosphate phosphohydrolase (EC 3.1.3.5), no gene assigned.
- H2O + H+ + Adenosine → NH3 + Inosine in the cytosol. Adenosine aminohydrolase (EC 3.5.4.4), no gene assigned.
- dAMP + H2O ⇌ Deoxyadenosine + Phosphate in the cytosol. 2'-Deoxyadenosine 5'-monophosphate phosphohydrolase (EC 3.1.3.5), no gene assigned.
- IDP + ATP ⇌ ITP + ADP in the cytosol. ATP:IDP phosphotransferase (EC 2.7.4.6), no gene assigned.
- H2O + ITP → PPi + 2 H+ + IMP in the cytosol. Inosine 5'-triphosphate pyrophosphohydrolase (EC 3.6.1.-, 3.6.1.19, 3.6.1.8), no gene assigned.
- GTP + L-Aspartate + IMP → Phosphate + GDP + 2 H+ + Adenylosuccinate in the cytosol. IMP:L-aspartate ligase (GDP-forming) (EC 6.3.4.4), no gene assigned.
- Adenylosuccinate → AMP + Fumarate in the cytosol. N6-(1,2-dicarboxyethyl)AMP AMP-lyase (fumarate-forming) (EC 4.3.2.2), no gene assigned.
- H2O + IMP → Inosine + Phosphate in the cytosol. Inosine 5'-monophosphate phosphohydrolase (EC 3.1.3.5, 3.1.3.99), no gene assigned.
- H2O + NAD + IMP → XMP + NADH + H+ in the cytosol. IMP:NAD+ oxidoreductase (EC 1.1.1.205), no gene assigned.
- ATP + NH3 + XMP → GMP + PPi + AMP + 3 H+ in the cytosol. Xanthosine-5'-phosphate:ammonia ligase (AMP-forming) (EC 6.3.4.1, 6.3.5.2), no gene assigned.
- PPi + H+ + XMP → XAN + PRPP in the cytosol. XMP:pyrophosphate phosphoribosyltransferase (EC 2.4.2.22, 2.4.2.8), no gene assigned.
- H2O + XMP → Xanthosine + Phosphate in the cytosol. Xanthosine 5'-phosphate phosphohydrolase (EC 3.1.3.5), no gene assigned.
- PPi + H+ + IMP → PRPP + HYXN in the cytosol. IMP:diphosphate phospho-D-ribosyltransferase (EC 2.4.2.8), no gene assigned.
- ATP + GTP → AMP + 2 H+ + Guanosine 5'-triphosphate,3'-diphosphate in the cytosol. ATP:GTP 3'-diphosphotransferase (EC 2.7.6.5), no gene assigned.
- Guanosine 5'-triphosphate,3'-diphosphate + H2O ⇌ Phosphate + H+ + Guanosine 3',5'-bis(diphosphate) in the cytosol. Guanosine 3'-diphosphate 5'-triphosphate 5'-phosphohydrolase (EC 3.6.1.11, 3.6.1.40), no gene assigned.
- Guanosine 3',5'-bis(diphosphate) + H2O ⇌ PPi + GDP in the cytosol. guanosine-3',5'-bis(diphosphate) 3'-diphosphohydrolase (EC 3.1.7.2), no gene assigned.
- Sulfate + ATP → APS + PPi in the cytosol. ATP:sulfate adenylyltransferase (EC 2.7.7.4), no gene assigned.
- ATP + APS → 3-phosphoadenylylsulfate + ADP + H+ in the cytosol. ATP:adenylylsulfate 3'-phosphotransferase (EC 2.7.1.25), no gene assigned.
- XTP + H2O → PPi + 2 H+ + XMP in the cytosol. XTP pyrophosphohydrolase (EC 3.6.1.-, 3.6.1.19, 3.6.1.66), no gene assigned.
- 2',3'-Cyclic GMP + H2O → H+ + Gp in the cytosol. 2',3'-Cyclic GMP 3'-nucleotidohydrolase (EC 3.1.4.16), no gene assigned.
- Gp + H2O → Phosphate + Guanosine in the cytosol. Guanosine 3'-phosphate phosphohydrolase (EC 3.1.3.6), no gene assigned.
- 2',3'-Cyclic AMP + H2O → H+ + 3'-AMP in the cytosol. 2',3'-Cyclic AMP 3'-nucleotidohydrolase (EC 3.1.4.16), no gene assigned.
- 3'-AMP + H2O → Phosphate + Adenosine in the cytosol. adenosine 3'-phosphate phosphohydrolase (EC 3.1.3.6), no gene assigned.
- dIDP + ATP ⇌ dITP + ADP in the cytosol. ATP:dIDP phosphotransferase (EC 2.7.4.6), no gene assigned.
- H2O + dITP → dIMP + PPi + 2 H+ in the cytosol. 2'-Deoxyinosine-5'-triphosphate pyrophosphohydrolase (EC 3.6.1.-, 3.6.1.19), no gene assigned.
- GTP → cGMP + PPi + H+ in the cytosol. GTP diphosphate-lyase (cyclizing; 3',5'-cyclic-GMP-forming) (EC 4.6.1.1, 4.6.1.2), no gene assigned.
- H2O + ATP → PPi + AMP + 2 H+ in the cytosol. ATP diphosphohydrolase (diphosphate-forming) (EC 3.6.1.8), no gene assigned.
- H2O + GTP → PPi + 2 H+ + GMP in the cytosol. GTP diphosphohydrolase (diphosphate-forming) (EC 3.6.1.19, 3.6.1.8), no gene assigned.
- ATP + GDP ⇌ ADP + GTP in the cytosol. ATP:GDP phosphotransferase (EC 2.7.4.6), no gene assigned.
- NDP + ATP ⇌ NTP + ADP in the cytosol. ATP:nucleoside-diphosphate phosphotransferase (EC 2.7.4.6), no gene assigned.